UMP synthesis in Arabidopsis thaliana
Subsystem of ArabidopsisCoreModel (emilpaulitz/PCM), a genome-scale metabolic model of Arabidopsis thaliana. It holds 3 reactions and 2 genes.

reaction | equation | compartment | EC | gene rule | PMID
DHODH_m: DHO dehydrogenase | H+ + Ubiquinone + Dihydroorotate => Ubiquinol + Orotate | mitochondrion | 1.3.5.2 | PYRD | -
OROPRT_c: ORO PR-transferase | 5-Phosphoribosyl 1-pyrophosphate + Orotate => H+ + Diphosphate + Orotidine 5-phosphate | cytosol | 2.4.2.10 | AT3G54470 | -
OMPDC_c: OMP decarboxylase | H+ + Orotidine 5-phosphate => CO2 + Uridine 5-phosphate | cytosol | 4.1.1.23 | AT3G54470 | -

Genes: PYRD, AT3G54470